One subsystem of 263.91 (emmamglass/PATHGENN), a genome-scale metabolic model of Francisella tularensis: 8 reactions and 7 genes.
The model file names no subsystems; reactions are grouped by the subsystem or pathway that their identifiers have in BiGG, VMH, KEGG or MetaCyc, so a group may be only a fragment of its pathway.
Identifiers like dia:Dtpsy_1592 are KEGG genes, often of other species, which seem to stand in for this genome's matching genes.

1. cis-1,3-Dichloropropene chlorohydrolase, EC 3.8.1.5
   cis-1,3-Dichloropropene + H2O ⇌ cis-3-Chloro-2-propene-1-ol + H+ + Cl-  (cytosol)
   Genes: dia:Dtpsy_1592

2. 1,2-Dichloroethane halidohydrolase, EC 3.8.1.5
   Dutch liquid + H2O ⇌ 2-Chloroethanol + H+ + Cl-  (cytosol)
   Genes: dia:Dtpsy_1592

3. trans-1,3-Dichloropropene chlorohydrolase, EC 3.8.1.5
   trans-1,3-Dichloropropene + H2O ⇌ trans-3-Chloro-2-propene-1-ol + H+ + Cl-  (cytosol)
   Genes: dia:Dtpsy_1592

4. 2-Chloroethanol:Cytochrome C Oxidoreductase, EC 1.1.2.8
   Pyrroloquinoline-quinone + 2-Chloroethanol → 2-Chloroethanal + PQQH2  (cytosol)
   Genes: mars:A8C75_12620

5. Chloroacetaldehyde:NAD+ oxidoreductase, EC 1.2.1.-, 1.2.1.3
   2-Chloroethanal + H2O + NAD ⇌ Chloroacetic acid + NADH + 2 H+  (cytosol)
   Genes: ftd:AS84_1566 or sld:T261_0279

6. cis-3-Chloro-2-propene-1-ol:NAD+ oxidoreductase, EC 1.1.1.1
   NAD + cis-3-Chloro-2-propene-1-ol ⇌ NADH + H+ + cis-3-Chloroallyl aldehyde  (cytosol)
   Genes: ftq:RO31_1018 or ftm:FTM_0472

7. rxn06890, EC 1.2.1.3
   cis-3-Chloroallyl aldehyde + H2O → cis-3-Chloroacrylic acid + 3 H+  (cytosol)
   Genes: ftd:AS84_1566 or sld:T261_0279

8. Reduced Ferredoxin:Acetylene Oxidoreductase (Atp-Hydrolysing), EC 1.18.6.1
   Ethyne + H2O + ATP + H+ + Reducedferredoxin ⇌ Ethylene + ADP + Phosphate + Oxidizedferredoxin  (cytosol)
   Genes: blab:EYS05_10065

Subsystem: Chloroalkane and chloroalkene degradation